1316410.3 (emmamglass/Bacterial_Pathogens_GENRE_Database): Drug metabolism - other enzymes
Organism: Streptococcus sp. HSISS1
9 reactions and 12 genes.
The model file names no subsystems; reactions are grouped by the subsystem or pathway that their identifiers have in BiGG, VMH, KEGG or MetaCyc, so a group may be only a fragment of its pathway.
The model names genes by KEGG entries, such as sagp:V193_04415. These are probably homologs, not this organism's own genes.

reaction | equation | compartment | EC | gene rule | PMID
rxn11749_c: 5'-deoxy-5-fluorocytidine aminohydrolase | 5'-Deoxy-5-fluorocytidine + H2O + H+ <-> Doxifluridine + NH3 | cytosol | 3.5.4.5 | sagp:V193_04415 or sip:N597_01775 or strs:SSAL8618_06055 | -
rxn11757_c: 5-fluorouridine:phosphate alpha-D-ribosyltransferase | 5-FU + Ribose 1-phosphate -> 5-Fluorouridine + Phosphate | cytosol | 2.4.2.3 | psyt:DSAG12_03462 | -
rxn11760_c: ATP:5-fluorouridine 5'-phosphotransferase | 5-Fluorouridine + ATP <-> 5-Fluorouridine monophosphate + ADP + H+ | cytosol | 2.7.1.48 | lwa:SAMEA4504053_2051 or stj:SALIVA_0810 | -
rxn11766_c: 6-Methylthiopurine 5'-Monophosphate Ribonucleotide:Diphosphate Phospho-D-Ribosyltransferase | 6-Methylmercaptopurine + PRPP <-> 6-Methylthioinosine-5'-monophosphate + PPi + H+ | cytosol | 2.4.2.8 | ssr:SALIVB_0012 | -
rxn11765_c: 6-Thioinosine 5'-Monophosphate:Diphosphate Phospho-D-Ribosyltransferase | Mercaptopurine + PRPP <-> 6-Thioinosine 5'-monophosphate + PPi + H+ | cytosol | 2.4.2.8 | ssr:SALIVB_0012 | -
rxn11768_c: 6-thioinosine 5'-monophosphate:NAD+ oxidoreductase | 6-Thioinosine 5'-monophosphate + H2O + NAD <-> 6-Thioxanthine 5'-monophosphate + NADH + H+ | cytosol | 1.1.1.205 | mpl:Mpal_2060 or ssah:HSISS4_01894 | -
rxn11772_c: 6-Thioxanthine 5'-Monophosphate:L-Glutamine Amido-Ligase (Amp-Forming) | H2O + ATP + L-Glutamine + 6-Thioxanthine 5'-monophosphate <-> 6-Thioguanosine monophosphate + PPi + AMP + L-Glutamate + 3 H+ | cytosol | 6.3.5.2 | ssah:HSISS4_01051 or ssah:HSISS4_00876 | -
rxn11773_c: 6-Thioguanosine Monophosphate:Diphosphate Phospho-D-Ribosyltransferase | Thioguanine + PRPP <-> 6-Thioguanosine monophosphate + PPi + H+ | cytosol | 2.4.2.8 | ssr:SALIVB_0012 | -
rxn11761_c: ATP:5-fluorodeoxyuridine 5'-phosphotransferase | Floxuridine + ATP <-> 5-Fluorodeoxyuridine monophosphate + ADP + H+ | cytosol | 2.7.1.21 | ssah:HSISS4_01124 | -

Genes: mpl:Mpal_2060, ssah:HSISS4_01894, sagp:V193_04415, sip:N597_01775, strs:SSAL8618_06055, lwa:SAMEA4504053_2051, stj:SALIVA_0810, psyt:DSAG12_03462, ssr:SALIVB_0012, ssah:HSISS4_01051, ssah:HSISS4_00876, ssah:HSISS4_01124